GCA_013393365.1 (dienerlab/2026_strain_course): 1,4-dimethylbenzene degradation to 4-methylbenzoate
Organism: an organism or community that the file does not name
9 reactions and 2 genes.

- H2O + NAD + p-Hydroxybenzaldehyde <-> 2 H+ + NADH + 4-Hydroxybenzoate in the cytosol. 4-hydroxybenzaldehyde:NAD+ oxidoreductase (EC 1.2.1.28), no gene assigned.
- H2O + NAD + Benzaldehyde <-> 2 H+ + NADH + Benzoate in the cytosol. Benzaldehyde:NAD+ oxidoreductase (EC 1.2.1.29), encoded by AP022321_1_1345.
- NAD + 2-phenylethanol <-> H+ + NADH + alpha-Tolualdehyde in the cytosol. Phenylethylalcohol:NAD+ oxidoreductase (EC 1.1.1.1), encoded by AP022321_1_1810.
- NAD + Tyrosol <-> H+ + NADH + 4-Hydroxyphenylacetaldehyde in the cytosol. 4-Hydroxyphenylethanol:NAD+ oxidoreductase (EC 1.1.1.1), encoded by AP022321_1_1810.
- H2O + NADP + p-Tolualdehyde <-> 2 H+ + NADPH + Toluate in the cytosol. p-Methylbenzaldehyde:NADP+ oxidoreductase (EC 1.2.1.28), no gene assigned.
- H2O + NAD + p-Tolualdehyde <-> 2 H+ + NADH + Toluate in the cytosol. Benzaldehyde dehydrogenase (EC 1.2.1.28), no gene assigned.
- H2O + NADP + o-Tolualdehyde <-> 2 H+ + NADPH + o-Toluate in the cytosol. rxn03934 (EC 1.2.1.28), no gene assigned.
- H2O + NADP + m-Tolualdehyde <-> 2 H+ + NADPH + m-toluate in the cytosol. rxn03935 (EC 1.2.1.28), no gene assigned.
- H2O + NAD + 3-Hydroxybenzaldehyde <-> 2 H+ + NADH + 3-Hydroxybenzoate in the cytosol. 3-hydroxybenzaldehyde:NAD+ oxidoreductase (EC 1.2.1.28), no gene assigned.